Valine, leucine, and isoleucine metabolism in an organism or community that the file does not name
Subsystem of pathway_annotated_M_model (cdalldorf/coralme), a genome-scale metabolic model of an organism or community that the file does not name. It holds 18 reactions and 23 genes.
The model file names no subsystems; reactions are grouped by the subsystem or pathway that their identifiers have in BiGG, VMH, KEGG or MetaCyc, so a group may be only a fragment of its pathway.

1. 3-hydroxyisobutyryl-CoA hydrolase, EC 3.1.2.4
   (S)-3-Hydroxyisobutyryl-CoA + H2O → 3-Hydroxy-2-methylpropanoate + CoA + H+  (cytosol)
   MetaNetX MNXR137943

2. 3-hydroxyisobutyrate dehydrogenase, EC 1.1.1.35, 1.1.1.31, 1.1.1.387
   3-Hydroxy-2-methylpropanoate + NAD+ → H+ + (S)-Methylmalonate semialdehyde + NADH  (cytosol)
   Genes: G_PA14_18140 or G_PA14_54670 or G_PA14_36270
   MetaNetX MNXR100633

3. Acetolactate synthase, EC 2.2.1.6
   H+ + 2 Pyruvate → (S)-2-Acetolactate + CO2  (cytosol)
   Genes: G_PA14_09820 or G_PA14_38200 or (G_PA14_62150 and G_PA14_62160)
   Rhea 25249, 25250; KEGG R00226; MetaNetX MNXR95271

4. Ketol-acid reductoisomerase (2,3-dihydroxy-3-methylbutanoate), EC 1.1.1.383, 1.1.1.86
   (R)-2,3-Dihydroxy-3-methylbutanoate + NADP+ ⇌ (S)-2-Acetolactate + H+ + NADPH  (cytosol)
   Genes: G_PA14_62130
   Rhea 22068, 22069; KEGG R04439; MetaNetX MNXR97523

5. Acyl CoA dehydrogenase  isobutyryl CoA, EC 1.3.99.2
   2 Isobutyryl-CoA + O2 → 2 2-Methylprop-2-enoyl-CoA + 2 H2O  (cytosol)
   Genes: G_PA14_30500 or G_PA14_54630 or G_PA14_31540
   MetaNetX MNXR95362

6. Dihydroxy-acid dehydratase (2,3-dihydroxy-3-methylbutanoate), EC 4.2.1.9
   (R)-2,3-Dihydroxy-3-methylbutanoate → 3-Methyl-2-oxobutanoate + H2O  (cytosol)
   Genes: G_PA14_04630
   Rhea 24809, 24810; KEGG R04441; MetaNetX MNXR97358

7. 2-isopropylmalate synthase, EC 2.3.3.13
   3-Methyl-2-oxobutanoate + Acetyl-CoA + H2O → 3-Carboxy-3-hydroxy-4-methylpentanoate + CoA + H+  (cytosol)
   Genes: G_PA14_15030 or G_PA14_48570
   Rhea 21524, 21525; KEGG R01213; MetaNetX MNXR100879

8. 2-isopropylmalate hydratase, EC 4.2.1.33, 4.2.1.35
   2-Isopropylmaleate + H2O ⇌ 3-Carboxy-3-hydroxy-4-methylpentanoate  (cytosol)
   Genes: G_PA14_23750 and G_PA14_23760
   Rhea 16293, 16294; KEGG R03968; MetaNetX MNXR100826

9. Valine transaminase, EC 2.6.1.42, 2.6.1.6
   2-Oxoglutarate + L-Valine ⇌ 3-Methyl-2-oxobutanoate + L-Glutamate  (cytosol)
   Genes: G_PA14_66260
   Rhea 24813, 24814; KEGG R01214; MetaNetX MNXR96230

10. Isoleucine transaminase, EC 2.6.1.42
   2-Oxoglutarate + L-Isoleucine ⇌ (S)-3-Methyl-2-oxopentanoate + L-Glutamate  (cytosol)
   Genes: G_PA14_66260
   Rhea 24801, 24802; KEGG R02199; MetaNetX MNXR96228

11. Leucine transaminase (irreversible), EC 2.6.1.42, 2.6.1.6, 2.6.1.67
   4-Methyl-2-oxopentanoate + L-Glutamate → 2-Oxoglutarate + L-Leucine  (cytosol)
   Genes: G_PA14_66260
   Rhea 18321, 18322; KEGG R01090; MetaNetX MNXR96229

12. 3-isopropylmalate dehydrogenase, EC 1.1.1.85
   3-Carboxy-2-hydroxy-4-methylpentanoate + NAD+ → 3-Carboxy-4-methyl-2-oxopentanoate + H+ + NADH  (cytosol)
   Genes: G_PA14_23790
   Rhea 10892, 10893; KEGG R04426; MetaNetX MNXR100878

13. 2-Oxo-4-methyl-3-carboxypentanoate decarboxylation, EC 1.1.1.85
   3-Carboxy-4-methyl-2-oxopentanoate + H+ → 4-Methyl-2-oxopentanoate + CO2  (cytosol)
   Genes: PA_s0001
   Rhea 25078, 25079; KEGG R01652; MetaNetX MNXR102180

14. 3-isopropylmalate dehydratase, EC 4.2.1.33, 4.2.1.35
   3-Carboxy-2-hydroxy-4-methylpentanoate ⇌ 2-Isopropylmaleate + H2O  (cytosol)
   Genes: G_PA14_23750 and G_PA14_23760
   Rhea 10676, 10677; KEGG R04001; MetaNetX MNXR100827

15. L-threonine deaminase, EC 4.3.1.19
   L-Threonine → 2-Oxobutanoate + Ammonium  (cytosol)
   Genes: G_PA14_04320 or G_PA14_29410 or G_PA14_47100 or G_PA14_53260
   Rhea 22108, 22109; KEGG R00996; MetaNetX MNXR104714

16. 2-aceto-2-hydroxybutanoate synthase, EC 2.2.1.6
   2-Oxobutanoate + H+ + Pyruvate → (S)-2-Aceto-2-hydroxybutanoate + CO2  (cytosol)
   Genes: G_PA14_09820 or G_PA14_38200 or (G_PA14_62150 and G_PA14_62160)
   Rhea 27654, 27655; KEGG R08648; MetaNetX MNXR95260

17. Ketol-acid reductoisomerase (2-Acetolactate), EC 1.1.1.86
   (S)-2-Aceto-2-hydroxybutanoate + H+ + NADPH ⇌ (R)-2,3-Dihydroxy-3-methylpentanoate + NADP+  (cytosol)
   Genes: G_PA14_62130
   Rhea 13493, 13494; MetaNetX MNXR100902

18. Dihydroxy-acid dehydratase (2,3-dihydroxy-3-methylpentanoate), EC 4.2.1.9, 4.2.1.96
   (R)-2,3-Dihydroxy-3-methylpentanoate → (S)-3-Methyl-2-oxopentanoate + H2O  (cytosol)
   Genes: G_PA14_04630
   Rhea 27694, 27695; KEGG R05070; MetaNetX MNXR97359

Genes: G_PA14_09820, G_PA14_38200, G_PA14_62150, G_PA14_62160, G_PA14_30500, G_PA14_54630, G_PA14_31540, G_PA14_04630, G_PA14_18140, G_PA14_54670, G_PA14_36270, G_PA14_66260, G_PA14_23790, G_PA14_23750, G_PA14_23760, G_PA14_15030, G_PA14_48570, G_PA14_62130, PA_s0001, G_PA14_04320, G_PA14_29410, G_PA14_47100, G_PA14_53260